One subsystem of Diaphorobacter-nitroreducens (paromita98/RECONSTRUCTION-OF-GENOME-SCALE-METABOLIC-MODEL), a genome-scale metabolic model of Diaphorobacter nitroreducens: 7 reactions and 2 genes.

reaction | equation | compartment | EC | gene rule | PMID
L-Aspartate:2-oxoglutarate aminotransferase | 2-Oxoglutarate + L-Aspartate <-> L-Glutamate + Oxaloacetate | cytosol | 2.6.1.1 | NZ_CP016278_1_1313498_1314667 | -
L-Phenylalanine:2-oxoglutarate aminotransferase | 2-Oxoglutarate + L-Phenylalanine <-> L-Glutamate + Phenylpyruvate | cytosol | 2.6.1.57 | NZ_CP016278_1_1313498_1314667 | -
L-Tyrosine:2-oxoglutarate aminotransferase | 2-Oxoglutarate + L-Tyrosine <-> L-Glutamate + p-hydroxyphenylpyruvate | cytosol | 2.6.1.57 | NZ_CP016278_1_1313498_1314667 | -
L-Cysteine:2-oxoglutarate aminotransferase | 2-Oxoglutarate + L-Cysteine <-> L-Glutamate + Mercaptopyruvate | cytosol | 2.6.1.1 | NZ_CP016278_1_1313498_1314667 | -
L-Cysteate:2-oxoglutarate aminotransferase | 2-Oxoglutarate + L-Cysteate <-> L-Glutamate + 3-Sulfopyruvate | cytosol | 2.6.1.1 | NZ_CP016278_1_1313498_1314667 | -
3-Sulfino-L-alanine:2-oxoglutarate aminotransferase | 2-Oxoglutarate + 3-Sulfinoalanine <-> L-Glutamate + 3-Sulfinopyruvate | cytosol | 2.6.1.1 | NZ_CP016278_1_1313498_1314667 | -
L-erythro-4-Hydroxyglutamate:2-oxoglutarate aminotransferase | 2-Oxoglutarate + (2S,4R)-2-amino-4-hydroxypentanedioate <-> L-Glutamate + (2R)-2-hydroxy-4-oxopentanedioate | cytosol | 2.6.1.1 | NZ_CP016278_1_1313498_1314667 or NZ_CP016278_1_2752328_2753098 | -

Genes: NZ_CP016278_1_1313498_1314667, NZ_CP016278_1_2752328_2753098

Subsystem: (R)-cysteate degradation